Carbohydrates and related molecules in Plesiomonas shigelloides NCTC10360
Subsystem of EMBL GEMs Plesiomonas shigelloides NCTC10360, a genome-scale metabolic model of Plesiomonas shigelloides NCTC10360. It holds 7 reactions and 2 genes.
The model file names no subsystems; reactions are grouped by the subsystem or pathway that their identifiers have in BiGG, VMH, KEGG or MetaCyc, so a group may be only a fragment of its pathway.

1. Beta glucosidase  cellobiose (BG_CELLB), EC 3.2.1.21, 3.2.1.74
   H2O + Cellobiose => 2 D-Glucose  (extracellular space)
   Genes: WP_064978303.1

2. Beta glucosidase  methyl alpha D glucoside (BG_MADG), EC 3.2.1.21
   H2O + Alpha Methyl D glucoside => D-Glucose + Methanol  (extracellular space)
   Genes: WP_064978303.1

3. Beta glucosidase (BG_MBDG), EC 3.2.1.21
   H2O + Beta Methylglucoside => D-Glucose + Methanol  (extracellular space)
   Genes: WP_064978303.1

4. Glyoxalate carboligase (GLXCBL), EC 4.1.1.47
   2 Glyoxylate + H+ => CO2 + 2 Hydroxy 3 oxopropanoate  (cytosol)

5. 2 hydroxy 3 oxopropionate reductase  NAD (HOXPRx), EC 1.1.1, 1.1.1.60
   (R)-Glycerate + NAD+ <=> H+ + NADH + 2 Hydroxy 3 oxopropanoate  (cytosol)
   Genes: WP_064977938.1

6. Inositol catabolic reactions  lumped (INSCR)
   ATP + 2-Inosose => ADP + Dihydroxyacetone phosphate + 2 H+ + Malonate semialdehyde  (cytosol)

7. Salicin 6 phosphate glucohydrolase (S6PG), EC 3.2.1.86
   H2O + Salicin 6-phosphate => D-Glucose 6-phosphate + 2 Hydroxymethyl phenol  (cytosol)
   Genes: WP_064978303.1

Genes: WP_064978303.1, WP_064977938.1